One subsystem of Path2Models BMID000000141945, a genome-scale metabolic model of Waddlia chondrophila (strain ATCC VR-1470 / WSU 86-1044): 19 reactions and 20 genes.
The model assigns no subsystems; reactions are grouped by the KEGG pathway of their KEGG reaction, so a group may be only a fragment of its pathway. Arrows are two-way because the pipeline did not curate directions.

1. D-fructose-1,6-bisphosphate D-glyceraldehyde-3-phosphate-lyase (glycerone-phosphate-forming), EC 4.1.2.13
   D-fructofuranose 1,6-bisphosphate(4-) <-> D-glyceraldehyde 3-phosphate + glycerone phosphate  (intracellular)
   Genes: wcw_0650 or MetaCyc_GHGA_650_MONOMER

2. D-glyceraldehyde-3-phosphate:NAD+ oxidoreductase (phosphorylating), EC 1.2.1.12, 1.2.1.13, 1.2.1.59
   H(+) + NADH(2-) + 3-phosphonato-D-glyceroyl phosphate(4-) <-> D-glyceraldehyde 3-phosphate + NAD(+) + phosphate  (intracellular)
   Genes: wcw_1479 or MetaCyc_GHGA_1479_MONOMER

3. D-glyceraldehyde-3-phosphate aldose-ketose-isomerase, EC 5.3.1.1
   glycerone phosphate <-> D-glyceraldehyde 3-phosphate  (intracellular)
   Genes: wcw_1155 or MetaCyc_GHGA_1155_MONOMER

4. Sedoheptulose-7-phosphate:D-glyceraldehyde-3-phosphate glycolaldehyde transferase, EC 2.2.1.1
   sedoheptulose 7-phosphate(2-) + D-glyceraldehyde 3-phosphate <-> D-xylulose 5-phosphate(2-) + D-ribose 5-phosphate  (intracellular)
   Genes: wcw_0239 or MetaCyc_GHGA_239_MONOMER

5. D-ribose-5-phosphate aldose-ketose-isomerase, EC 5.3.1.20, 5.3.1.6
   D-ribulose 5-phosphate(2-) <-> D-ribose 5-phosphate  (intracellular)
   Genes: wcw_1337 or MetaCyc_GHGA_1337_MONOMER

6. D-Ribulose-5-phosphate 3-epimerase, EC 5.1.3.1
   D-xylulose 5-phosphate(2-) <-> D-ribulose 5-phosphate(2-)  (intracellular)
   Genes: wcw_0866 or MetaCyc_GHGA_866_MONOMER

7. D-Fructose 6-phosphate:D-glyceraldehyde-3-phosphate glycolaldehyde transferase, EC 2.2.1.1
   D-xylulose 5-phosphate(2-) + D-erythrose 4-phosphate(2-) <-> D-glyceraldehyde 3-phosphate + beta-D-fructofuranose 6-phosphate(2-)  (intracellular)
   Genes: wcw_0239 or MetaCyc_GHGA_239_MONOMER

8. D-glyceraldehyde-3-phosphate:NADP+ oxidoreductase (phosphorylating), EC 1.2.1.13, 1.2.1.59
   H(+) + 3-phosphonato-D-glyceroyl phosphate(4-) + NADPH <-> NADP(+) + D-glyceraldehyde 3-phosphate + phosphate  (intracellular)
   Genes: wcw_1479

9. (S)-malate:NADP+ oxidoreductase, EC 1.1.1.299, 1.1.1.82
   H(+) + oxaloacetate + NADPH <-> NADP(+) + (S)-malate  (intracellular)
   Genes: wcw_1241

10. (S)-malate:NAD+ oxidoreductase, EC 1.1.1.299, 1.1.1.37, 1.1.1.38
   H(+) + NADH(2-) + oxaloacetate <-> NAD(+) + (S)-malate  (intracellular)
   Genes: wcw_1241 or MetaCyc_GHGA_1241_MONOMER

11. (S)-Malate:NADP+ oxidoreductase(oxaloacetate-decarboxylating), EC 1.1.1.38, 1.1.1.39, 1.1.1.40, 4.1.1.3
   CO(2) + pyruvate + NADPH <-> NADP(+) + (S)-malate  (intracellular)

12. (S)-malate:NAD+ oxidoreductase (decarboxylating), EC 1.1.1.38, 1.1.1.39, 1.1.1.40, 4.1.1.3
   NAD(+) + (S)-malate <-> NADH(2-) + CO(2) + pyruvate  (intracellular)

13. ATP:oxaloacetate carboxy-lyase (transphosphorylating;phosphoenolpyruvate-forming), EC 4.1.1.49
   CO(2) + ADP + phosphoenolpyruvate <-> ATP + oxaloacetate  (intracellular)
   Genes: wcw_1593

14. L-Aspartate:2-oxoglutarate aminotransferase, EC 2.6.1.1
   oxaloacetate + L-glutamate <-> 2-oxoglutarate + L-aspartate(1-)  (intracellular)
   Genes: wcw_0078 or MetaCyc_GHGA_78_MONOMER

15. L-Alanine:2-oxoglutarate aminotransferase, EC 2.6.1.2
   pyruvate + L-glutamate <-> 2-oxoglutarate + L-alanine zwitterion  (intracellular)
   Genes: wcw_1628 or wcw_0078

16. phosphate:oxaloacetate carboxy-lyase (adding phosphate;phosphoenolpyruvate-forming), EC 4.1.1.31
   H(+) + oxaloacetate + phosphate <-> CO(2) + H2O + phosphoenolpyruvate  (intracellular)
   Genes: wcw_1593

17. D-Fructose-1,6-bisphosphate 1-phosphohydrolase, EC 3.1.3.11
   H2O + D-fructofuranose 1,6-bisphosphate(4-) <-> beta-D-fructofuranose 6-phosphate(2-) + phosphate  (intracellular)

18. Sedoheptulose 1,7-bisphosphate D-glyceraldehyde-3-phosphate-lyase, EC 4.1.2.-, 4.1.2.13
   D-erythrose 4-phosphate(2-) + glycerone phosphate <-> sedoheptulose 1,7-bisphosphate(4-)  (intracellular)
   Genes: wcw_0650

19. ATP:3-phospho-D-glycerate 1-phosphotransferase, EC 2.7.2.3
   3-phosphonato-D-glyceroyl phosphate(4-) + ADP <-> 3-phospho-D-glycerate + ATP  (intracellular)
   Genes: wcw_1700 or MetaCyc_GHGA_1700_MONOMER

Subsystem: Carbon fixation in photosynthetic organisms